# Degradation of aromatic compounds - Chlamydia trachomatis L2b/UCH-2
KEGG pathway ctru01220
Organism: Chlamydia trachomatis L2b/UCH-2 (Prokaryotes > Bacteria > Chlamydiota > Chlamydia)
Projected from a reference pathway through KEGG orthologs, so not all of it need apply to this organism.
Class: Pathway map

[Reactions]
Phenol => 4-Hydroxybenzoate. 4-Hydroxybenzoate <=> Phenol + CO2 (R01238, EC 4.1.1.61). Catalysed by flavin prenyltransferase: L2BUCH2_00223.
